Organism: Mus musculus
Category: Metabolite Pathway / Metabolic

Reactions among these elements
1. Dihydroxyacetone phosphate + NADH => Glycerol 3-phosphate + NAD; enzyme: Glycerol-3-phosphate dehydrogenase [NAD(+)], cytoplasmic (Gpd1)
2. Stearidonoyl-CoA + Glycerol 3-phosphate => Coenzyme A + LysoPA(18:4(6Z,9Z,12Z,15Z)/0:0); enzyme: Glycerol-3-phosphate acyltransferase (Gpam)
3. LysoPA(18:4(6Z,9Z,12Z,15Z)/0:0) + Tetradecanoyl-CoA  => Coenzyme A + PA(18:4(6Z,9Z,12Z,15Z)/14:0); enzyme: 1-Acyl-sn-glycerol-3-phosphate acyltransferase
4. PA(18:4(6Z,9Z,12Z,15Z)/14:0) + Water => DG(18:4(6Z,9Z,12Z,15Z)/14:0/0:0) + Phosphate; enzyme: Phosphatidate phosphatase
5. DG(18:4(6Z,9Z,12Z,15Z)/14:0/0:0) + Stearidonoyl-CoA => TG(18:4(6Z,9Z,12Z,15Z)/14:0/18:4(6Z,9Z,12Z,15Z)) + Coenzyme A; enzyme: Diacylglycerol O-acyltransferase

Proteins
Glycerol-3-phosphate dehydrogenase [NAD(+)], cytoplasmic (Gpd1, P13707); Glycerol-3-phosphate dehydrogenase [NAD(+)], cytoplasmic (Gpd1, Q5DTS5); Glycerol-3-phosphate acyltransferase; 1-acyl-sn-glycerol-3-phosphate acyltransferase

Genes in the diagram
Gpam, Agpat1, Lpin1, Dgat1

Metabolites
Coenzyme A; DG(18:4(6Z,9Z,12Z,15Z)/14:0/0:0); Dihydroxyacetone phosphate; Glycerol 3-phosphate; Hydrogen Ion; LysoPA(18:4(6Z,9Z,12Z,15Z)/0:0); NAD; NADH; PA(18:4(6Z,9Z,12Z,15Z)/14:0); Phosphate; Stearidonoyl-CoA; Tetradecanoyl-CoA ; TG(18:4(6Z,9Z,12Z,15Z)/14:0/18:4(6Z,9Z,12Z,15Z)); Water

Summary
A triglyceride (TG, triacylglycerol, TAG, or triacylglyceride) is an ester derived from glycerol and three fatty acids. Triglycerides are the main constituents of body fat in humans and other animals, as well as vegetable fat. They are also present in the blood to enable the bidirectional transference of adipose fat and blood glucose from the liver, and are a major component of human skin oils. (Wikipedia) De novo biosynthesis of triglycerides is also known as the phosphatidic acid pathway, and it is mainly associated with the liver and adipose tissue. All membrane-localized enzymes are coloured dark green in the image. First, dihydroxyacetone phosphate (or glycerone phosphate) from glycolysis is used by the cytosolic enzyme glycerol-3-phosphate dehydrogenase [NAD(+)] to synthesize sn-glycerol 3-phosphate. Second, the mitochondrial outer membrane enzyme glycerol-3-phosphate acyltransferase esterifies an acyl-group to the sn-1 position of sn-glycerol 3-phosphate to form 1-acyl-sn-glycerol 3-phosphate (lysophosphatidic acid or LPA). The next three steps are localized to the endoplasmic reticulum membrane. The enzyme 1-acyl-sn-glycerol-3-phosphate acyltransferase converts LPA into phosphatidic acid (1,2-diacyl-sn-glycerol 3-phosphate) by esterifying an acyl-group to the sn-2 position of the glycerol backbone. Next, magnesium-dependent phosphatidate phosphatase catalyzes the conversion of phosphatidic acid into diacylglycerol. Last, the enzyme diacylglycerol O-acyltransferase synthesizes triacylglycerol from diacylglycerol and a fatty acyl-CoA.

References
PMID 3027100, PMID 3755721, PMID 3015943, PMID 1721057, PMID 16682971, PMID 16141072, PMID 9299423, PMID 14656967, PMID 15367102, PMID 11792863, PMID 11138012, PMID 9789033

Pathway: De Novo Triacylglycerol Biosynthesis TG(18:4(6Z,9Z,12Z,15Z)/14:0/18:4(6Z,9Z,12Z,15Z)) (SMP0138779)